heme b biosynthesis IV (Gram-positive bacteria) in Isoalcanivorax pacificus
Subsystem of Alcanivorax-pacificus (paromita98/RECONSTRUCTION-OF-GENOME-SCALE-METABOLIC-MODEL), a genome-scale metabolic model of Isoalcanivorax pacificus. It holds 3 reactions and 2 genes.

1. Uroporphyrinogen-III carboxy-lyase (rxn02288_c0), EC 4.1.1.37
   4 H+ + UroporphyrinogenIII -> 4 CO2 + CoproporphyrinogenIII  (cytosol)
   Genes: NZ_CP004387_1_363109_364149

2. Uroporphyrinogen I carboxy-lyase (rxn03384_c0), EC 4.1.1.37
   4 H+ + UroporphyrinogenI -> 4 CO2 + CoproporphyrinogenI  (cytosol)
   Genes: NZ_CP004387_1_363109_364149

3. coproporphyrin ferrochelatase (rxn46036_c0), EC 4.99.1.9
   Fe2+ + Coproporphyrin III -> 2 H+ + Fe-coproporphyrin III  (cytosol)
   Genes: NZ_CP004387_1_462174_461200

Genes: NZ_CP004387_1_363109_364149, NZ_CP004387_1_462174_461200